Pathway: Metabolic pathways - Dipodomys ordii (Ord's kangaroo rat) (part 11 of 14)
KEGG pathway dord01100
Organism: Dipodomys ordii (Ord's kangaroo rat) (Eukaryotes > Animals > Mammals > Rodents)
Projected from a reference pathway through KEGG orthologs, so not all of it need apply to this organism.

Further reactions
  Propanoate <=> Propanoyl-CoA. ATP + Propanoate + CoA <=> AMP + Diphosphate + Propanoyl-CoA (R00925, EC 6.2.1.1, 6.2.1.17). Catalysed by acetyl-CoA synthetase: Acss2, Acss1; propionyl-CoA synthetase: Acss3 (105990214).
  D-Tagatose 6-phosphate <=> D-Tagatose 1,6-bisphosphate. D-Tagatose 6-phosphate + ATP <=> D-Tagatose 1,6-bisphosphate + ADP (R03236, EC 2.7.1.11). Catalysed by 6-phosphofructokinase 1: Pfkp, Pfkm, Pfkl.
  D-Tagatose 6-phosphate <=> D-Tagatose 1,6-bisphosphate. CTP + D-Tagatose 6-phosphate <=> CDP + D-Tagatose 1,6-bisphosphate (R03237, EC 2.7.1.11). Catalysed by 6-phosphofructokinase 1: Pfkp, Pfkm, Pfkl.
  D-Tagatose 6-phosphate <=> D-Tagatose 1,6-bisphosphate. UTP + D-Tagatose 6-phosphate <=> UDP + D-Tagatose 1,6-bisphosphate (R03238, EC 2.7.1.11). Catalysed by 6-phosphofructokinase 1: Pfkp, Pfkm, Pfkl.
  D-Tagatose 6-phosphate <=> D-Tagatose 1,6-bisphosphate. ITP + D-Tagatose 6-phosphate <=> IDP + D-Tagatose 1,6-bisphosphate (R03239, EC 2.7.1.11). Catalysed by 6-phosphofructokinase 1: Pfkp, Pfkm, Pfkl.
  D-myo-Inositol 1,4,5-trisphosphate <=> 1D-myo-Inositol 1,4-bisphosphate. D-myo-Inositol 1,4,5-trisphosphate + H2O <=> 1D-myo-Inositol 1,4-bisphosphate + Orthophosphate (R03394, EC 3.1.3.56). Catalysed by inositol polyphosphate 5-phosphatase INPP5A: Inpp5a; inositol polyphosphate 5-phosphatase INPP5J/K: Inpp5j, Inpp5k.
  1D-myo-Inositol 1,4-bisphosphate <=> myo-Inositol 4-phosphate. 1D-myo-Inositol 1,4-bisphosphate + H2O <=> myo-Inositol 4-phosphate + Orthophosphate (R03393, EC 3.1.3.57). Catalysed by inositol polyphosphate 1-phosphatase: Inpp1.
  myo-Inositol 4-phosphate <=> myo-Inositol. myo-Inositol 4-phosphate + H2O <=> myo-Inositol + Orthophosphate (R01186, EC 3.1.3.25). Catalysed by myo-inositol-1(or 4)-monophosphatase: Impa1, Impa2.
  D-myo-Inositol 1,4,5-trisphosphate <=> 1D-myo-Inositol 1,3,4,5-tetrakisphosphate. 1D-myo-Inositol 1,3,4,5-tetrakisphosphate + H2O <=> D-myo-Inositol 1,4,5-trisphosphate + Orthophosphate (R03434, EC 3.1.3.62). Catalysed by multiple inositol-polyphosphate phosphatase / 2,3-bisphosphoglycerate 3-phosphatase: Minpp1.
  1D-myo-Inositol 1,3,4,5-tetrakisphosphate <=> 1D-myo-Inositol 1,3,4-trisphosphate. ATP + 1D-myo-Inositol 1,3,4-trisphosphate <=> ADP + 1D-myo-Inositol 1,3,4,5-tetrakisphosphate (R03428, EC 2.7.1.159). Catalysed by inositol-1,3,4-trisphosphate 5/6-kinase / inositol-tetrakisphosphate 1-kinase: Itpk1.
  D-myo-Inositol 1,4,5-trisphosphate <=> 1D-myo-Inositol 1,4,5,6-tetrakisphosphate. ATP + D-myo-Inositol 1,4,5-trisphosphate <=> ADP + 1D-myo-Inositol 1,4,5,6-tetrakisphosphate (R05800, EC 2.7.1.151). Catalysed by inositol-polyphosphate multikinase: Ipmk.
  1D-myo-Inositol 1,4,5,6-tetrakisphosphate <=> 1D-myo-Inositol 1,3,4,5,6-pentakisphosphate. ATP + 1D-myo-Inositol 1,4,5,6-tetrakisphosphate <=> ADP + 1D-myo-Inositol 1,3,4,5,6-pentakisphosphate (R05801, EC 2.7.1.151). Catalysed by inositol-polyphosphate multikinase: Ipmk.
  Putrescine <=> 4-Aminobutyraldehyde. Putrescine + Oxygen + H2O <=> 4-Aminobutyraldehyde + Ammonia + Hydrogen peroxide (R01151, EC 1.4.3.22). Catalysed by diamine oxidase: Aoc1.
  4-Aminobutyraldehyde <=> 4-Aminobutanoate. 4-Aminobutyraldehyde + NADP+ + H2O <=> 4-Aminobutanoate + NADPH + H+ (R01986, EC 1.2.1.3). Catalysed by aldehyde dehydrogenase (NAD+): Aldh3a2, Aldh2; aldehyde dehydrogenase family 9 member A1: Aldh9a1; aldehyde dehydrogenase family 7 member A1: Aldh7a1.
  4-Aminobutyraldehyde <=> 4-Aminobutanoate. 4-Aminobutyraldehyde + NAD+ + H2O <=> 4-Aminobutanoate + NADH + H+ (R02549, EC 1.2.1.3). Catalysed by aldehyde dehydrogenase (NAD+): Aldh3a2, Aldh2; aldehyde dehydrogenase family 9 member A1: Aldh9a1; aldehyde dehydrogenase family 7 member A1: Aldh7a1.
  N-Methylputrescine <=> 1-Methylpyrrolinium. N-Methylputrescine + Oxygen + H+ <=> 1-Methylpyrrolinium + Hydrogen peroxide + Ammonia (R04027, EC 1.4.3.21). Catalysed by primary-amine oxidase: Aoc2, 106002632, 106002643.
  Putrescine <=> N-Acetylputrescine. Acetyl-CoA + Putrescine <=> CoA + N-Acetylputrescine (R01154, EC 2.3.1.57). Catalysed by diamine N-acetyltransferase: Sat2 (105983363), Sat1 (105993306).
  Spermidine <=> Spermine. S-Adenosylmethioninamine + Spermidine <=> 5'-Methylthioadenosine + Spermine (R02869, EC 2.5.1.22). Catalysed by spermine synthase: Sms (105993288).
  5-Hydroxy-L-tryptophan <=> 5-Hydroxy-N-formylkynurenine. 5-Hydroxy-L-tryptophan + Oxygen <=> 5-Hydroxy-N-formylkynurenine (R02702, EC 1.13.11.52). Catalysed by indoleamine 2,3-dioxygenase: Ido2, Ido1.
  5-Hydroxy-N-formylkynurenine <=> 5-Hydroxykynurenine. 5-Hydroxy-N-formylkynurenine + H2O <=> 5-Hydroxykynurenine + Formate (R04911, EC 3.5.1.9). Catalysed by arylformamidase: Afmid.
  L-Noradrenaline <=> 3,4-Dihydroxymandelaldehyde. L-Noradrenaline + H2O + Oxygen <=> 3,4-Dihydroxymandelaldehyde + Ammonia + Hydrogen peroxide (R02532, EC 1.4.3.4). Catalysed by monoamine oxidase: Maoa, Maob.
  3,4-Dihydroxymandelaldehyde <=> L-Adrenaline. L-Adrenaline + H2O + Oxygen <=> 3,4-Dihydroxymandelaldehyde + Methylamine + Hydrogen peroxide (R02919, EC 1.4.3.4). Catalysed by monoamine oxidase: Maoa, Maob.
  L-Adrenaline <=> L-Metanephrine. S-Adenosyl-L-methionine + L-Adrenaline <=> S-Adenosyl-L-homocysteine + L-Metanephrine (R02920, EC 2.1.1.6). Catalysed by catechol O-methyltransferase: 105984075, Comt.
  L-Metanephrine <=> 3-Methoxy-4-hydroxyphenylglycolaldehyde. L-Metanephrine + H2O + Oxygen <=> 3-Methoxy-4-hydroxyphenylglycolaldehyde + Hydrogen peroxide + Methylamine (R04894, EC 1.4.3.4). Catalysed by monoamine oxidase: Maoa, Maob.
  3-Methoxy-4-hydroxyphenylglycolaldehyde <=> 3-Methoxy-4-hydroxymandelate. 3-Methoxy-4-hydroxyphenylglycolaldehyde + NAD+ + H2O <=> 3-Methoxy-4-hydroxymandelate + NADH + H+ (R04891, EC 1.2.1.5). Catalysed by aldehyde dehydrogenase (NAD(P)+): Aldh3a1, Aldh3b2, Aldh3b1.
  3-Methoxy-4-hydroxyphenylglycolaldehyde <=> 3-Methoxy-4-hydroxymandelate. 3-Methoxy-4-hydroxyphenylglycolaldehyde + NADP+ + H2O <=> 3-Methoxy-4-hydroxymandelate + NADPH + H+ (R04892, EC 1.2.1.5). Catalysed by aldehyde dehydrogenase (NAD(P)+): Aldh3a1, Aldh3b2, Aldh3b1.
  3,4-Dihydroxymandelaldehyde <=> 3,4-Dihydroxyphenylethyleneglycol. 3,4-Dihydroxyphenylethyleneglycol + NAD+ <=> 3,4-Dihydroxymandelaldehyde + NADH + H+ (R04880, EC 1.1.1.1). Catalysed by S-(hydroxymethyl)glutathione dehydrogenase / alcohol dehydrogenase: Adh5; alcohol dehydrogenase 1/7: Adh1c, Adh7; alcohol dehydrogenase 4: Adh4, 105995868.
  3,4-Dihydroxyphenylethyleneglycol <=> 3-Methoxy-4-hydroxyphenylethyleneglycol. S-Adenosyl-L-methionine + 3,4-Dihydroxyphenylethyleneglycol <=> S-Adenosyl-L-homocysteine + 3-Methoxy-4-hydroxyphenylethyleneglycol (R04881, EC 2.1.1.6). Catalysed by catechol O-methyltransferase: 105984075, Comt.
  3,4-Dihydroxymandelaldehyde <=> 3,4-Dihydroxymandelate. 3,4-Dihydroxymandelaldehyde + NAD+ + H2O <=> 3,4-Dihydroxymandelate + NADH + H+ (R04882, EC 1.2.1.5). Catalysed by aldehyde dehydrogenase (NAD(P)+): Aldh3a1, Aldh3b2, Aldh3b1.
  3,4-Dihydroxymandelate <=> 3-Methoxy-4-hydroxymandelate. S-Adenosyl-L-methionine + 3,4-Dihydroxymandelate <=> S-Adenosyl-L-homocysteine + 3-Methoxy-4-hydroxymandelate (R04887, EC 2.1.1.6). Catalysed by catechol O-methyltransferase: 105984075, Comt.
  3,4-Dihydroxymandelaldehyde <=> 3,4-Dihydroxymandelate. 3,4-Dihydroxymandelaldehyde + NADP+ + H2O <=> 3,4-Dihydroxymandelate + NADPH + H+ (R04883, EC 1.2.1.5). Catalysed by aldehyde dehydrogenase (NAD(P)+): Aldh3a1, Aldh3b2, Aldh3b1.
  L-Noradrenaline <=> L-Normetanephrine. S-Adenosyl-L-methionine + L-Noradrenaline <=> S-Adenosyl-L-homocysteine + L-Normetanephrine (R02534, EC 2.1.1.6). Catalysed by catechol O-methyltransferase: 105984075, Comt.
  L-Normetanephrine <=> 3-Methoxy-4-hydroxyphenylglycolaldehyde. L-Normetanephrine + H2O + Oxygen <=> 3-Methoxy-4-hydroxyphenylglycolaldehyde + Ammonia + Hydrogen peroxide (R04893, EC 1.4.3.4). Catalysed by monoamine oxidase: Maoa, Maob.
  L-Glutamate 5-semialdehyde <=> L-Glutamate. L-Glutamate 5-semialdehyde + NAD+ + H2O <=> L-Glutamate + NADH + H+ (R00245, EC 1.2.1.88). Catalysed by 1-pyrroline-5-carboxylate dehydrogenase: Aldh4a1.
  3'-Phosphoadenylyl sulfate <=> Adenylyl sulfate. 3'-Phosphoadenylyl sulfate + H2O <=> Adenylyl sulfate + Orthophosphate (R00508, EC 3.1.3.7). Catalysed by 3'(2'), 5'-bisphosphate nucleotidase: Bpnt1 (105984978); Golgi-resident PAP phosphatase: Bpnt2 (105980532).
  D-Galactose <=> Galactitol. D-Galactose + NADH + H+ <=> Galactitol + NAD+ (R01093, EC 1.1.1.21). Catalysed by aldehyde reductase: 105989527, Akr1b1.
  D-Galactose <=> Galactitol. D-Galactose + NADPH + H+ <=> Galactitol + NADP+ (R01095, EC 1.1.1.21). Catalysed by aldehyde reductase: 105989527, Akr1b1.
  UDP-alpha-D-galactose <=> Lactose. UDP-alpha-D-galactose + D-Glucose <=> UDP + Lactose (R00503, EC 2.4.1.22). Catalysed by alpha-lactalbumin: Lalba (105987509); beta-1,4-galactosyltransferase 1: B4galt1; beta-1,4-galactosyltransferase 2: 105986045, B4galt2.
  Lactose <=> alpha-D-Glucose + D-Galactose. Lactose + H2O <=> alpha-D-Glucose + D-Galactose (R01678, EC 3.2.1.108, 3.2.1.23). Catalysed by lactase-phlorizin hydrolase: Lct (105996629); beta-galactosidase: Glb1.
  Raffinose <=> Sucrose. Raffinose + H2O <=> D-Galactose + Sucrose (R01103, EC 3.2.1.22). Catalysed by alpha-galactosidase: Gla (105999934).
  Melibiose <=> D-Glucose. Melibiose + H2O <=> D-Galactose + D-Glucose (R01101, EC 3.2.1.22). Catalysed by alpha-galactosidase: Gla.
  D-Gal alpha 1->6D-Gal alpha 1->6D-Glucose <=> D-Galactose. D-Gal alpha 1->6D-Gal alpha 1->6D-Glucose + H2O <=> D-Galactose + Melibiose (R05549, EC 3.2.1.22). Catalysed by alpha-galactosidase: Gla.
  Raffinose <=> Stachyose. Stachyose + H2O <=> Raffinose + D-Galactose (R03634, EC 3.2.1.22). Catalysed by alpha-galactosidase: Gla.
  1-Alkyl-2-acylglycerol <=> 1-Alkyl-2-acylglycerophosphoethanolamine. CDP-ethanolamine + 1-Alkyl-2-acylglycerol <=> CMP + 1-Alkyl-2-acylglycerophosphoethanolamine (R06364, EC 2.7.8.1). Catalysed by ethanolaminephosphotransferase: Selenoi; choline/ethanolamine phosphotransferase: Cept1.
  sn-Glycerol 3-phosphate <=> Glycerone phosphate. sn-Glycerol 3-phosphate + NAD+ <=> Glycerone phosphate + NADH + H+ (R00842, EC 1.1.1.8). Catalysed by glycerol-3-phosphate dehydrogenase (NAD+): Gpd1 (105987539).
  sn-Glycerol 3-phosphate <=> Glycerol. ATP + Glycerol <=> ADP + sn-Glycerol 3-phosphate (R00847, EC 2.7.1.30). Catalysed by glycerol kinase: 105985135, Gk2 (105988475), Gk (105993303).
  sn-Glycerol 3-phosphate <=> Glycerone phosphate. sn-Glycerol 3-phosphate + FAD <=> Glycerone phosphate + FADH2 (R00848, EC 1.1.5.3). Catalysed by glycerol-3-phosphate dehydrogenase: Gpd2 (105996090).
  Acylglycerone phosphate <=> O-Alkylglycerone phosphate. Acylglycerone phosphate + Long-chain alcohol <=> O-Alkylglycerone phosphate + Long-chain acid anion (R04311, EC 2.5.1.26). Catalysed by alkyldihydroxyacetonephosphate synthase: Agps (105994111).
  1-Alkyl-2-acetyl-sn-glycerol <=> 2-Acetyl-1-alkyl-sn-glycero-3-phosphocholine. CDP-choline + 1-Alkyl-2-acetyl-sn-glycerol <=> CMP + 2-Acetyl-1-alkyl-sn-glycero-3-phosphocholine (R04321, EC 2.7.8.2). Catalysed by diacylglycerol cholinephosphotransferase: Chpt1; choline/ethanolamine phosphotransferase: Cept1.
  2-Acetyl-1-alkyl-sn-glycero-3-phosphocholine <=> 1-Organyl-2-lyso-sn-glycero-3-phosphocholine. Acetyl-CoA + 1-Organyl-2-lyso-sn-glycero-3-phosphocholine <=> CoA + 2-Acetyl-1-alkyl-sn-glycero-3-phosphocholine (R03437, EC 2.3.1.67). Catalysed by lysophosphatidylcholine acyltransferase / lyso-PAF acetyltransferase: Lpcat1 (105983845), 105987075, 105994425; lysophospholipid acyltransferase: Lpcat4 (105984205).
  1-Organyl-2-lyso-sn-glycero-3-phosphocholine <=> 1-Radyl-2-acyl-sn-glycero-3-phosphocholine. Acyl-CoA + 1-Organyl-2-lyso-sn-glycero-3-phosphocholine <=> CoA + 1-Radyl-2-acyl-sn-glycero-3-phosphocholine (R03438, EC 2.3.1.23). Catalysed by lysophosphatidylcholine acyltransferase / lyso-PAF acetyltransferase: Lpcat1, 105987075, 105994425.
  1-Organyl-2-lyso-sn-glycero-3-phosphocholine <=> 1-Radyl-2-acyl-sn-glycero-3-phosphocholine. 1-Radyl-2-acyl-sn-glycero-3-phosphocholine + H2O <=> 1-Organyl-2-lyso-sn-glycero-3-phosphocholine + Carboxylate (R07387, EC 3.1.1.4). Catalysed by secretory phospholipase A2: Pla2g10, Pla2g3, Pla2g1b, Pla2g12a, Pla2g12b, Pla2g2c, Pla2g2f, Pla2g2e, Pla2g2a, Pla2g2d, Pla2g5; phospholipase B1, membrane-associated: Plb1; cytosolic phospholipase A2: Pla2g4e, Pla2g4d, 105981182, Pla2g4a, Pla2g4c; calcium-independent phospholipase A2: Pla2g6; HRAS-like suppressor 3: 105989113.
  2-Acetyl-1-alkyl-sn-glycero-3-phosphocholine <=> 1-Organyl-2-lyso-sn-glycero-3-phosphocholine. 2-Acetyl-1-alkyl-sn-glycero-3-phosphocholine + H2O <=> 1-Organyl-2-lyso-sn-glycero-3-phosphocholine + Acetate (R04452, EC 3.1.1.47). Catalysed by platelet-activating factor acetylhydrolase: Pla2g7 (105987834), Pafah2 (106000101); platelet-activating factor acetylhydrolase IB subunit alpha: Pafah1b1 (105985804); platelet-activating factor acetylhydrolase IB subunit beta/gamma: Pafah1b2 (105980818), Pafah1b3 (105998085).
  1,2-Diacyl-sn-glycerol <=> Phosphatidate. ATP + 1,2-Diacyl-sn-glycerol <=> ADP + Phosphatidate (R02240, EC 2.7.1.107). Catalysed by diacylglycerol kinase (ATP): Dgka (105987129), Dgki (105989458), Dgkd (105990350), Dgkq (105991252), Dgkb (105991376), Dgkh (105994682), Dgkz (105996027), Dgkk (105997820), Dgkg (105999683), Dgke (106001678).
  N-Acetyl-D-glucosamine 6-phosphate <=> D-Glucosamine 6-phosphate. N-Acetyl-D-glucosamine 6-phosphate + H2O <=> D-Glucosamine 6-phosphate + Acetate (R02059, EC 3.5.1.25). Catalysed by N-acetylglucosamine-6-phosphate deacetylase: Amdhd2 (105981889).
  cis-4-Hydroxy-D-proline <=> 1-Pyrroline-4-hydroxy-2-carboxylate. cis-4-Hydroxy-D-proline + Oxygen <=> 1-Pyrroline-4-hydroxy-2-carboxylate + Hydrogen peroxide (R04221, EC 1.4.3.3). Catalysed by D-amino-acid oxidase: Dao.
  3-(Methylthio)propanoate <=> 1,2-Dihydroxy-5-(methylthio)pent-1-en-3-one. 1,2-Dihydroxy-5-(methylthio)pent-1-en-3-one + Oxygen <=> 3-(Methylthio)propanoate + Formate + CO (R07363, EC 1.13.11.53). Catalysed by 1,2-dihydroxy-3-keto-5-methylthiopentene dioxygenase: Adi1.
  Ethylene oxide <=> Ethylene glycol. Ethylene oxide + H2O <=> Ethylene glycol (R05842, EC 3.3.2.10). Catalysed by soluble epoxide hydrolase / lipid-phosphate phosphatase: Ephx2 (105991601).
  Phytic acid <=> 1-Diphosinositol pentakisphosphate. ATP + Phytic acid <=> ADP + 1-Diphosinositol pentakisphosphate (R05799, EC 2.7.4.24). Catalysed by inositol-hexakisphosphate/diphosphoinositol-pentakisphosphate 1-kinase: Ppip5k1 (105981142), Ppip5k2 (105989826).
  1-Diphosinositol pentakisphosphate <=> 1D-myo-Inositol 1,5-bis(diphosphate) 2,3,4,6-tetrakisphosphate. ATP + 1-Diphosinositol pentakisphosphate <=> ADP + 1D-myo-Inositol 1,5-bis(diphosphate) 2,3,4,6-tetrakisphosphate (R10548, EC 2.7.4.21). Catalysed by inositol-hexakisphosphate 5-kinase: Ip6k1 (105994579), Ip6k2 (105994611), Ip6k3 (105999852).
  Phytic acid <=> 5-PP-InsP5. ATP + Phytic acid <=> ADP + 5-PP-InsP5 (R09087, EC 2.7.4.21). Catalysed by inositol-hexakisphosphate 5-kinase: Ip6k1, Ip6k2, Ip6k3.
  5-PP-InsP5 <=> 1D-myo-Inositol 1,5-bis(diphosphate) 2,3,4,6-tetrakisphosphate. ATP + 5-PP-InsP5 <=> ADP + 1D-myo-Inositol 1,5-bis(diphosphate) 2,3,4,6-tetrakisphosphate (R08964, EC 2.7.4.24). Catalysed by inositol-hexakisphosphate/diphosphoinositol-pentakisphosphate 1-kinase: Ppip5k1, Ppip5k2.
  Calcidiol <=> Secalciferol. Calcidiol + 2 Reduced adrenal ferredoxin + 2 H+ + Oxygen <=> Secalciferol + 2 Oxidized adrenal ferredoxin + H2O (R09516, EC 1.14.15.16). Catalysed by vitamin D3 24-hydroxylase: 105991653.
  Calcitriol <=> Calcitetrol. Calcitriol + 2 Reduced adrenal ferredoxin + 2 H+ + Oxygen <=> Calcitetrol + 2 Oxidized adrenal ferredoxin + H2O (R09515, EC 1.14.15.16). Catalysed by vitamin D3 24-hydroxylase: 105991653.
  1-Acylglycerol <=> 1-Acyl-sn-glycerol 3-phosphate. ATP + 1-Acylglycerol <=> ADP + 1-Acyl-sn-glycerol 3-phosphate (R02757, EC 2.7.1.94). Catalysed by acylglycerol kinase: Agk (105989536).
  1-Acylglycerol <=> 1,2-Diacyl-sn-glycerol. Acyl-CoA + 1-Acylglycerol <=> CoA + 1,2-Diacyl-sn-glycerol (R03755, EC 2.3.1.22). Catalysed by 2-acylglycerol O-acyltransferase 2: Mogat2 (105984116).
  1-Acylglycerol <=> 1,2-Diacyl-sn-glycerol. 2,3-Dehydroacyl-CoA + 1-Acylglycerol <=> CoA + 1,2-Diacyl-sn-glycerol (R03756, EC 2.3.1.22). Catalysed by 2-acylglycerol O-acyltransferase 2: Mogat2.
  Lactosylceramide <=> Globotriaosylceramide. H2O + Globotriaosylceramide <=> D-Galactose + Lactosylceramide (R05961, EC 3.2.1.22). Catalysed by alpha-galactosidase: Gla.
  Globotriaosylceramide <=> Globoside. H2O + Globoside <=> N-Acetyl-D-galactosamine + Globotriaosylceramide (R05963, EC 3.2.1.52). Catalysed by hexosaminidase: Hexa, Hexb.
  Globoside <=> Galactosylgloboside. UDP-D-galactose + Globoside <=> UDP + Galactosylgloboside (R05964, EC 2.4.1.-). Catalysed by beta-1,3-galactosyltransferase 5: B3galt5.
  Galactosylgloboside <=> Monosialylgalactosylgloboside. CMP-N-acetylneuraminate + Galactosylgloboside <=> CMP + Monosialylgalactosylgloboside (R05967, EC 2.4.3.2). Catalysed by beta-galactoside alpha-2,3-sialyltransferase (sialyltransferase 4A): St3gal1; beta-galactoside alpha-2,3-sialyltransferase (sialyltransferase 4B): St3gal2.
  Monosialylgalactosylgloboside <=> V3(NeuAc)2-Gb5Cer. Monosialylgalactosylgloboside + CMP-N-acetylneuraminate <=> V3(NeuAc)2-Gb5Cer + CMP (R13175, EC 2.4.3.8). Catalysed by alpha-N-acetylneuraminate alpha-2,8-sialyltransferase (sialyltransferase 8A): St8sia1.
  Globoside <=> IV4-alpha-Gal-Gb4Cer. UDP-D-galactose + Globoside <=> UDP + IV4-alpha-Gal-Gb4Cer (R11376, EC 2.4.1.228). Catalysed by lactosylceramide 4-alpha-galactosyltransferase: A4galt.
  IV4-alpha-Gal-Gb4Cer <=> NORint. UDP-N-acetyl-D-galactosamine + IV4-alpha-Gal-Gb4Cer <=> UDP + NORint (R11379, EC 2.4.1.79). Catalysed by galactosylgalactosylglucosylceramide beta-D-acetylgalactosaminyltransferase: B3galnt1.
  NORint <=> NOR2 antigen. UDP-D-galactose + NORint <=> UDP + NOR2 antigen (R11377, EC 2.4.1.228). Catalysed by lactosylceramide 4-alpha-galactosyltransferase: A4galt.
  Lactosylceramide <=> iGb3-Cer. UDP-D-galactose + Lactosylceramide <=> UDP + iGb3-Cer (R11320, EC 2.4.1.87). Catalysed by alpha-1,3-galactosyltransferase 2: A3galt2 (105988804).
  GM3 <=> GM2. UDP-N-acetyl-D-galactosamine + GM3 <=> UDP + GM2 (R05939, EC 2.4.1.92). Catalysed by (N-Acetylneuraminyl)-galactosylglucosylceramide N-acetylgalactosaminyltransferase: B4galnt1 (105988581).
  GM2 <=> GM1. UDP-D-galactose + GM2 <=> UDP + GM1 (R05941, EC 2.4.1.62). Catalysed by ganglioside galactosyltransferase: B3galt4 (105999846).
  GM1 <=> GD1a. CMP-N-acetylneuraminate + GM1 <=> CMP + GD1a (R05942, EC 2.4.3.2). Catalysed by beta-galactoside alpha-2,3-sialyltransferase (sialyltransferase 4A): St3gal1; beta-galactoside alpha-2,3-sialyltransferase (sialyltransferase 4B): St3gal2.
  GD1a <=> GT1a. CMP-N-acetylneuraminate + GD1a <=> CMP + GT1a (R05943, EC 2.4.3.-). Catalysed by alpha-N-acetyl-neuraminate alpha-2,8-sialyltransferase (sialyltransferase 8E): St8sia5.
  GM2 <=> GM1. GM1 + H2O <=> GM2 + D-Galactose (R06010, EC 3.2.1.23). Catalysed by beta-galactosidase: Glb1.
  GM3 <=> GM2. GM2 + H2O <=> GM3 + N-Acetyl-D-galactosamine (R06004, EC 3.2.1.52). Catalysed by hexosaminidase: Hexa, Hexb.
  GD3 <=> GD2. UDP-N-acetyl-D-galactosamine + GD3 <=> UDP + GD2 (R05946, EC 2.4.1.92). Catalysed by (N-Acetylneuraminyl)-galactosylglucosylceramide N-acetylgalactosaminyltransferase: B4galnt1.
  GD2 <=> GD1b. UDP-D-galactose + GD2 <=> UDP + GD1b (R05948, EC 2.4.1.62). Catalysed by ganglioside galactosyltransferase: B3galt4.
  GD1b <=> GT1b. CMP-N-acetylneuraminate + GD1b <=> CMP + GT1b (R05949, EC 2.4.3.2). Catalysed by beta-galactoside alpha-2,3-sialyltransferase (sialyltransferase 4A): St3gal1; beta-galactoside alpha-2,3-sialyltransferase (sialyltransferase 4B): St3gal2.
  GT1b <=> GQ1b. CMP-N-acetylneuraminate + GT1b <=> CMP + GQ1b (R05950, EC 2.4.99.-). Catalysed by alpha-N-acetyl-neuraminate alpha-2,8-sialyltransferase (sialyltransferase 8E): St8sia5.
  GT3 <=> GT2. UDP-N-acetyl-D-galactosamine + GT3 <=> UDP + GT2 (R05952, EC 2.4.1.92). Catalysed by (N-Acetylneuraminyl)-galactosylglucosylceramide N-acetylgalactosaminyltransferase: B4galnt1.
  GT2 <=> GT1c. UDP-D-galactose + GT2 <=> UDP + GT1c (R05953, EC 2.4.1.62). Catalysed by ganglioside galactosyltransferase: B3galt4.
  Choline phosphate <=> Choline. Choline phosphate + H2O <=> Choline + Orthophosphate (R06871, EC 3.1.3.75). Catalysed by phosphoethanolamine/phosphocholine phosphatase: Phospho1 (106003021).
  Phosphatidylethanolamine <=> Phosphatidate. Phosphatidylethanolamine + H2O <=> Ethanolamine + Phosphatidate (R02051, EC 3.1.4.4). Catalysed by phospholipase D1/2: Pld2, Pld1; phospholipase D3/4: Pld4, Pld3.
  Phosphatidylethanolamine <=> Phosphatidylserine. Phosphatidylethanolamine + L-Serine <=> Phosphatidylserine + Ethanolamine (R07376, EC 2.7.8.29). Catalysed by phosphatidylserine synthase 2: Ptdss2 (105998572).
  CDP-diacylglycerol <=> Phosphatidylglycerophosphate. CDP-diacylglycerol + sn-Glycerol 3-phosphate <=> CMP + Phosphatidylglycerophosphate (R01801, EC 2.7.8.5). Catalysed by CDP-diacylglycerol---glycerol-3-phosphate 3-phosphatidyltransferase: Pgs1 (106001232).
  CDP-diacylglycerol + Phosphatidylglycerol <=> Cardiolipin. Phosphatidylglycerol + CDP-diacylglycerol <=> Cardiolipin + CMP (R02030, EC 2.7.8.41). Catalysed by cardiolipin synthase (CMP-forming): Crls1 (105981680).
  D-Glucose 6-phosphate <=> D-Glucose. ATP + D-Glucose <=> ADP + D-Glucose 6-phosphate (R00299, EC 2.7.1.1, 2.7.1.2). Catalysed by hexokinase: Hk3, Hkdc1, Hk1, Hk2; glucokinase: Gck.
  D-Glucose 6-phosphate <=> D-Glucose. D-Glucose 6-phosphate + H2O <=> D-Glucose + Orthophosphate (R00303, EC 3.1.3.9). Catalysed by glucose-6-phosphatase: G6pc2, G6pc3, G6pc1.
  D-Glucose 6-phosphate <=> D-Fructose 6-phosphate (R00771, EC 5.3.1.9). Catalysed by glucose-6-phosphate isomerase: Gpi.
  D-Glucose 6-phosphate <=> 1D-myo-Inositol 3-phosphate (R07324, EC 5.5.1.4). Catalysed by myo-inositol-1-phosphate synthase: Isyna1 (105994696).
  D-Ornithine <=> 5-Amino-2-oxopentanoic acid. D-Ornithine + H2O + Oxygen <=> 5-Amino-2-oxopentanoic acid + Ammonia + Hydrogen peroxide (R02457, EC 1.4.3.3). Catalysed by D-amino-acid oxidase: Dao.
  Lactosylceramide <=> Glucosylceramide. Lactosylceramide + H2O <=> Glucosylceramide + D-Galactose (R03355, EC 3.2.1.23). Catalysed by beta-galactosidase: Glb1.
  Lactosylceramide <=> GA2. UDP-N-acetyl-D-galactosamine + Lactosylceramide <=> UDP + GA2 (R05938, EC 2.4.1.92). Catalysed by (N-Acetylneuraminyl)-galactosylglucosylceramide N-acetylgalactosaminyltransferase: B4galnt1.
  GA2 <=> Asialo-GM1. UDP-D-galactose + GA2 <=> UDP + Asialo-GM1 (R05956, EC 2.4.1.62). Catalysed by ganglioside galactosyltransferase: B3galt4.
  Asialo-GM1 <=> GM1b. CMP-N-acetylneuraminate + Asialo-GM1 <=> CMP + GM1b (R05957, EC 2.4.3.2). Catalysed by beta-galactoside alpha-2,3-sialyltransferase (sialyltransferase 4A): St3gal1; beta-galactoside alpha-2,3-sialyltransferase (sialyltransferase 4B): St3gal2.
  GM1b <=> GD1c. CMP-N-acetylneuraminate + GM1b <=> CMP + GD1c (R05958). Catalysed by alpha-N-acetyl-neuraminate alpha-2,8-sialyltransferase (sialyltransferase 8E): St8sia5.
  Lactosylceramide <=> Lactosylceramide sulfate. 3'-Phosphoadenylyl sulfate + Lactosylceramide <=> Adenosine 3',5'-bisphosphate + Lactosylceramide sulfate (R12960, EC 2.8.2.11). Catalysed by galactosylceramide sulfotransferase: Gal3st1.
  Lactosylceramide sulfate <=> Gangliotriaosylceramide-II3 sulfate. UDP-N-acetyl-D-galactosamine + Lactosylceramide sulfate <=> UDP + Gangliotriaosylceramide-II3 sulfate (R12962, EC 2.4.1.92). Catalysed by (N-Acetylneuraminyl)-galactosylglucosylceramide N-acetylgalactosaminyltransferase: B4galnt1.
  Lactosylceramide sulfate <=> Gangliotriaosylceramide-II3 sulfate. Gangliotriaosylceramide-II3 sulfate + H2O <=> Lactosylceramide sulfate + N-Acetyl-D-galactosamine (R12963, EC 3.2.1.52). Catalysed by hexosaminidase: Hexa, Hexb.
  Lactosylceramide <=> Lactosylceramide sulfate. Lactosylceramide sulfate + H2O <=> Lactosylceramide + Sulfate (R12961, EC 3.1.6.8). Catalysed by arylsulfatase A: Arsa.
  Glutathione <=> Cys-Gly. Glutathione + H2O <=> Cys-Gly + L-Glutamate (R00494, EC 3.4.19.13). Catalysed by gamma-glutamyltranspeptidase / glutathione hydrolase: Ggt7 (105981563), Ggt6 (105983317); gamma-glutamyltranspeptidase / glutathione hydrolase / leukotriene-C4 hydrolase: Ggt1 (105984147), Ggt5 (105984282).
  Cys-Gly <=> Glycine + L-Cysteine. Cys-Gly + H2O <=> L-Cysteine + Glycine (R00899, EC 3.4.11.1, 3.4.11.2). Catalysed by aminopeptidase N: Anpep (105982298); cytosol aminopeptidase: Lap3 (105980297).
  Glutathione <=> (5-L-Glutamyl)-L-amino acid. Glutathione + L-Amino acid <=> Cys-Gly + (5-L-Glutamyl)-L-amino acid (R01262, EC 2.3.2.2). Catalysed by gamma-glutamyltranspeptidase / glutathione hydrolase: Ggt7, Ggt6; gamma-glutamyltranspeptidase / glutathione hydrolase / leukotriene-C4 hydrolase: Ggt1, Ggt5.
  (5-L-Glutamyl)-L-amino acid <=> 5-Oxoproline. (5-L-Glutamyl)-L-amino acid <=> 5-Oxoproline + L-Amino acid (R03749, EC 4.3.2.9). Catalysed by gamma-glutamylcyclotransferase: Ggct.
  Glutathione <=> R-S-Glutathione. RX + Glutathione <=> Halide + R-S-Glutathione (R03522, EC 2.5.1.18). Catalysed by glutathione S-transferase: 105984148, 105984357, 105984364, Gsto2 (105986657), Gsto1 (105986770), Gsta4 (105987712), 105987713, 105987814, 105987815, Mgst3 (105989689), Mgst1 (105992227), Mgst2 (105995680), 105997418, 105997419, 105997436, 105997437, 105997438, 105997439, 105997442, 105997443, Gstm3 (105997484); prostaglandin-H2 D-isomerase / glutathione transferase: Hpgds (105995855); glutathione S-transferase kappa 1: Gstk1 (105989594); glutathione S-transferase P: 105989131, 105989276; glutathione transferase: Lancl1 (105981652).
  R-S-Glutathione <=> R-S-Cysteinylglycine. R-S-Glutathione + H2O <=> R-S-Cysteinylglycine + L-Glutamate (R03916, EC 2.3.2.2). Catalysed by gamma-glutamyltranspeptidase / glutathione hydrolase: Ggt7, Ggt6; gamma-glutamyltranspeptidase / glutathione hydrolase / leukotriene-C4 hydrolase: Ggt1, Ggt5.
  R-S-Cysteinylglycine <=> S-Substituted L-cysteine. R-S-Cysteinylglycine + H2O <=> S-Substituted L-cysteine + Glycine (R04951, EC 3.4.11.1, 3.4.11.2). Catalysed by aminopeptidase N: Anpep; cytosol aminopeptidase: Lap3.
  S-Substituted L-cysteine <=> S-Substituted N-acetyl-L-cysteine. Acetyl-CoA + S-Substituted L-cysteine <=> CoA + S-Substituted N-acetyl-L-cysteine (R04950, EC 2.3.1.80). Catalysed by N-acetyltransferase 8: 106000492, 106000493, 106000497, 106000498, 106000499, 106000512.
  Glutathione disulfide <=> Glutathione. 2 Glutathione + NADP+ <=> Glutathione disulfide + NADPH + H+ (R00115, EC 1.8.1.7). Catalysed by glutathione reductase (NADPH): Gsr (105991512).
  Glutathione <=> 5-Oxoproline + Cys-Gly. Glutathione <=> Cys-Gly + 5-Oxoproline (R11861, EC 4.3.2.7). Catalysed by glutathione-specific gamma-glutamylcyclotransferase: Chac1 (105981067), Chac2 (105986892).
  Glutathione disulfide <=> Glutathione. Hydrogen peroxide + 2 Glutathione <=> Glutathione disulfide + 2 H2O (R00274, EC 1.11.1.9). Catalysed by glutathione peroxidase: Gpx2 (105985270), Gpx8 (105987333), Gpx7 (105989973), Gpx1 (105994626), Gpx6 (105996990), Gpx3 (105998951).
  Glutathione disulfide <=> Glutathione. Insulin + 2 Glutathione <=> Reduced insulin + Glutathione disulfide (R02824, EC 1.8.4.2). Catalysed by protein-disulfide reductase (glutathione): Txndc12 (105989989).
  Glutathione disulfide <=> Glutathione. Lipid hydroperoxide + 2 Glutathione <=> Lipid + Glutathione disulfide + 2 H2O (R03167, EC 1.11.1.12). Catalysed by phospholipid-hydroperoxide glutathione peroxidase: Gpx4 (105990480).
  Glutathione disulfide <=> Glutathione. Protein dithiol + Glutathione disulfide <=> Protein disulfide + 2 Glutathione (R03915, EC 1.8.4.2). Catalysed by protein-disulfide reductase (glutathione): Txndc12.
  Glutathione disulfide <=> Glutathione. 2 Glutathione + ROOH <=> Glutathione disulfide + H2O + ROH (R12578, EC 1.11.1.27). Catalysed by peroxiredoxin 6: Prdx6.
  Lc4Cer <=> 3'-isoLM1. CMP-N-acetylneuraminate + Lc4Cer <=> CMP + 3'-isoLM1 (R06153, EC 2.4.3.6). Catalysed by N-acetyllactosaminide alpha-2,3-sialyltransferase (sialyltransferase 6): St3gal3 (105986204); beta-galactoside alpha-2,3-sialyltransferase (sialyltransferase 4C): St3gal4 (105980872).
  Lc4Cer <=> IV2Fuc-Lc4Cer. GDP-L-fucose + Lc4Cer <=> GDP + IV2Fuc-Lc4Cer (R06156, EC 2.4.1.69). Catalysed by galactoside 2-L-fucosyltransferase 1/2: 105994138, 105994139, 105994140, 105994357, 105994359, Fut1 (105994380).
